Path2Models BMID000000141800: Glutathione metabolism
Organism: Rhodopirellula baltica (strain SH1)
12 reactions and 9 genes.
The model assigns no subsystems; reactions are grouped by the KEGG pathway of their KEGG reaction, so a group may be only a fragment of its pathway. Arrows are two-way because the pipeline did not curate directions.

reaction | equation | compartment | EC | gene rule | PMID
D-glucose-6-phosphate:NADP+ 1-oxidoreductase | H(+) + 6-O-phosphono-D-glucono-1,5-lactone + NADPH ⇌ NADP(+) + beta-D-glucose 6-phosphate(2-) | intracellular | 1.1.1.49 | RB2735 | -
6-phospho-D-gluconate:NADP+ 2-oxidoreductase (decarboxylating) | CO(2) + D-ribulose 5-phosphate(2-) + NADPH ⇌ 6-phosphonatooxy-D-gluconate + NADP(+) | intracellular | 1.1.1.-, 1.1.1.44 | RB2817 | -
Isocitrate:NADP+ oxidoreductase (decarboxylating) | CO(2) + 2-oxoglutarate + NADPH ⇌ NADP(+) + isocitrate(3-) | intracellular | 1.1.1.42 | RB1593 | -
glutathione:NADP+ oxidoreductase | H(+) + glutathione disulfide(2-) + NADPH ⇌ NADP(+) + 2 glutathione | intracellular | 1.6.4.2, 1.8.1.7 | RB4396 | -
glutathione:hydrogen-peroxide oxidoreductase | hydrogen peroxide + 2 glutathione ⇌ glutathione disulfide(2-) + 2 H2O | intracellular | 1.11.1.9 | RB2244 | -
L-ornithine carboxy-lyase (putrescine-forming) | H(+) + L-ornithinium(1+) ⇌ putrescine + CO(2) | intracellular | 4.1.1.17 | RB8469 | -
S-adenosylmethioninamine:putrescine 3-aminopropyltransferase | H(+) + spermidine(3+) + 5'-S-methyl-5'-thioadenosine ⇌ putrescine + S-adenosylmethioninaminium | intracellular | 2.5.1.16 | RB2115 | -
S-adenosylmethioninamine:spermidine 3-aminopropyltransferase | H(+) + 5'-S-methyl-5'-thioadenosine + spermine(4+) ⇌ spermidine(3+) + S-adenosylmethioninaminium | intracellular | 2.5.1.16, 2.5.1.22 | RB2115 | -
S-adenosylmethioninamine:cadaverine 3-aminopropyltransferase | H(+) + 5'-S-methyl-5'-thioadenosine + aminopropylcadaverine ⇌ S-adenosylmethioninaminium + cadaverine | intracellular | 2.5.1.16 | RB2115 | -
5-oxo-L-proline amidohydrolase (ATP-hydrolysing) | 2 H2O + ATP + 5-oxo-L-prolinate ⇌ H(+) + ADP + L-glutamate + phosphate | intracellular | 3.5.2.9 | RB8038 | -
L-cysteinylglycine dipeptidase | H2O + L-cysteinylglycine ⇌ glycine + L-cysteine zwitterion | intracellular | 3.4.11.1, 3.4.11.2, 3.4.11.23, 3.4.13.-, 3.4.13.18, 3.4.13.3 | RB12107 | -
R04951 | H2O + R-S-Cysteinylglycine ⇌ S-alkyl-L-cysteine + glycine | intracellular | 3.4.11.1, 3.4.11.2, 3.4.11.23, 3.4.13.- | RB12107 | -

Genes: RB2817, RB2735, RB2115, RB8469, RB2244, RB1593, RB8038, RB4396, RB12107